iJL197 (jclachance/iJL208): Inorganic Ion Transport and Metabolism
Organism: an organism or community that the file does not name
14 reactions and 11 genes.

1. Cobalt transport via ABC system (COabc)
   ATP [cytosol] + Co2+ [extracellular space] + H2O [cytosol] => ADP [cytosol] + Co2+ [cytosol] + H+ [cytosol] + Phosphate [cytosol]
   Genes: Mfl152 and Mfl153 and cbiQ

2. chlorideion transport out via diffusion (Clt)
   Chloride [extracellular space] <=> Chloride [cytosol]

3. Copper export via ATPase (Cut1), EC 3.6.3, 3.6.3.4
   ATP [cytosol] + Cu2+ [cytosol] + H2O [cytosol] => ADP [cytosol] + Cu2+ [extracellular space] + H+ [cytosol] + Phosphate [cytosol]
   Genes: mgtA Closed in the default model.

4. potassium reversible transport  via proton symport (Kt2r)
   H+ [extracellular space] + potassium [extracellular space] <=> H+ [cytosol] + potassium [cytosol]
   Genes: Mfl165 and Mfl164

5. magnesium transport via ABC system (MG2abc), EC 3.6.3.2
   ATP [cytosol] + H2O [cytosol] + magnesium [extracellular space] => ADP [cytosol] + H+ [cytosol] + magnesium [cytosol] + Phosphate [cytosol]
   Genes: Mfl217 or mgtA or mgtA

6. Ammonia reversible transport (NH4t)
   Ammonium [extracellular space] <=> Ammonium [cytosol]

7. phosphate transport via ABC system (PIabc), EC 3.6.3.27
   ATP [cytosol] + H2O [cytosol] + Phosphate [extracellular space] => ADP [cytosol] + H+ [cytosol] + 2 Phosphate [cytosol]
   Genes: Mfl233 and Mfl234 and pstB

8. inorganic diphosphatase (PPA), EC 3.6.1.1
   H2O + Diphosphate => H+ + 2 Phosphate  (cytosol)
   Genes: ppa

9. Zinc transport via ABC system (ZNabc), EC 3.6.3.5
   ATP [cytosol] + H2O [cytosol] + Zinc [extracellular space] => ADP [cytosol] + H+ [cytosol] + Phosphate [cytosol] + Zinc [cytosol]

10. Calcium transport (ca2t)
   Calcium [extracellular space] <=> Calcium [cytosol]

11. Mn2+ transport (mn2t)
   Mn2+ [extracellular space] <=> Mn2+ [cytosol]

12. Molybdate transport (mobdt)
   Molybdate [extracellular space] <=> Molybdate [cytosol]

13. Sodium transport (na1t)
   Sodium [extracellular space] <=> Sodium [cytosol]

14. Nickel transport (ni2t)
   Nickel [extracellular space] <=> Nickel [cytosol]
   Genes: Mfl217